Achromobacter xylosoxidans EHA_G1407 (cristalzucsd/Achromobacter_xylosoxidans): Glycerophospholipid metabolism (part 2 of 2)
Organism: Achromobacter xylosoxidans
159 reactions and 32 genes.
The model file names no subsystems; reactions are grouped by the subsystem or pathway that their identifiers have in BiGG, VMH, KEGG or MetaCyc, so a group may be only a fragment of its pathway.

- H2O + Glycerophosphoglycerol => H+ + Glycerol + Glycerol 3-phosphate in the periplasm. Glycerophosphodiester phosphodiesterase (Glycerophosphoglycerol) (EC 3.1.4.46), encoded by fig|222.368.peg.2127.
- H2O + Phosphatidylglycerophosphate (dihexadecanoyl, n-C16:0) => Phosphatidylglycerol (dihexadecanoyl, n-C16:0) + Phosphate in the periplasm. Phosphatidylglycerol phosphate phosphatase (periplasm, n-C16:0) (EC 3.1.3.27), encoded by fig|222.368.peg.1212.
- H2O + Phosphatidylglycerophosphate (dioctadecanoyl, n-C18:0) => Phosphatidylglycerol (dioctadecanoyl, n-C18:0) + Phosphate in the periplasm. Phosphatidylglycerol phosphate phosphatase (periplasm, n-C18:0) (EC 3.1.3.27), encoded by fig|222.368.peg.1212.
- 2-tetradec-7-enoyl-sn-glycerol 3-phosphate + H2O => 2 H+ + Glycerol 3-phosphate + Tetradecenoate (n-C14:1) in the cytoplasm. Lysophospholipase L2 (2-acylglycerophosphotidate, n-C14:1) (EC 3.1.1.5), encoded by fig|222.368.peg.5193.
- ATP + Tetradecenoate (n-C14:1) + 2-Acyl-sn-glycero-3-phosphoethanolamine (n-C14:1) => Phosphatidylethanolamine (ditetradec-7-enoyl, n-C14:1) + Diphosphate + AMP in the cytoplasm. 2-acyl-glycerophospho-ethanolamine acyltransferase (n-C14:1), encoded by fig|222.368.peg.5604.
- ATP + 2-Acyl-sn-glycero-3-phosphoglycerol (n-C14:1) + Tetradecenoate (n-C14:1) => Diphosphate + Phosphatidylglycerol (ditetradec-7-enoyl, n-C14:1) + AMP in the cytoplasm. 2-acyl-glycerophospho-glycerol acyltransferase (n-C14:1), encoded by fig|222.368.peg.3327 or fig|222.368.peg.1721 or fig|222.368.peg.2666 or fig|222.368.peg.730 or fig|222.368.peg.4288 or fig|222.368.peg.5604.
- Glycerophosphoserine + H2O => H+ + Glycerol 3-phosphate + L-Serine in the cytoplasm. Glycerophosphodiester phosphodiesterase (Glycerophosphoserine) (EC 3.1.4.46), encoded by fig|222.368.peg.2127.
- H+ + Nicotinamide adenine dinucleotide - reduced + Acetol cytosol => Nicotinamide adenine dinucleotide + (R)-Propane-1,2-diol in the cytoplasm. Aldose reductase (acetol), encoded by fig|222.368.peg.4560.
- ATP + 1,2-Diacyl-sn-glycerol (didodecanoyl, n-C12:0) => H+ + ADP + 1,2-didodecanoyl-sn-glycerol 3-phosphate in the cytoplasm. Diacylglycerol kinase (n-C12:0), encoded by fig|222.368.peg.2508.
- H+ + Phosphatidylserine (ditetradecanoyl, n-C14:0) => Phosphatidylethanolamine (ditetradecanoyl, n-C14:0) + CO2 in the cytoplasm. Phosphatidylserine decarboxylase (n-C14:0), encoded by fig|222.368.peg.5420.
- H2O + 1-tetradec-7-enoyl-sn-glycerol 3-phosphate => H+ + Tetradecenoate (n-C14:1) + Glycerol 3-phosphate in the periplasm. Lysophospholipase L1 (2-acylglycerophosphotidate, n-C14:1) (periplasm) (EC 3.1.1.5), encoded by fig|222.368.peg.5193.
- 1-octadecanoyl-sn-glycerol 3-phosphate + H2O => H+ + Octadecanoate (n-C18:0) + Glycerol 3-phosphate in the periplasm. Lysophospholipase L1 (2-acylglycerophosphotidate, n-C18:0) (periplasm) (EC 3.1.1.5), encoded by fig|222.368.peg.5193.
- H2O + Phosphatidylglycerophosphate (didodecanoyl, n-C12:0) => Phosphatidylglycerol (didodecanoyl, n-C12:0) + Phosphate in the periplasm. Phosphatidylglycerol phosphate phosphatase (periplasm, n-C14:0) (EC 3.1.3.27), encoded by fig|222.368.peg.1212.
- H2O + Phosphatidylglycerophosphate (dioctadec-11-enoyl, n-C18:1) => Phosphatidylglycerol (dioctadec-11-enoyl, n-C18:1) + Phosphate in the periplasm. Phosphatidylglycerol phosphate phosphatase (periplasm, n-C18:1) (EC 3.1.3.27), encoded by fig|222.368.peg.1212.
- 2-Acyl-sn-glycero-3-phosphoethanolamine (n-C16:0) + H2O => H+ + Sn-Glycero-3-phosphoethanolamine + Hexadecanoate (n-C16:0) in the cytoplasm. Lysophospholipase L2 (2-acylglycerophosphoethanolamine, n-C16:0) (EC 3.1.1.5), encoded by fig|222.368.peg.5193.
- ATP + 2-Acyl-sn-glycero-3-phosphoethanolamine (n-C16:0) + Hexadecanoate (n-C16:0) => Diphosphate + Phosphatidylethanolamine (dihexadecanoyl, n-C16:0) + AMP in the cytoplasm. 2-acyl-glycerophospho-ethanolamine acyltransferase (n-C16:0) (EC 2.3.1.40), encoded by fig|222.368.peg.3327 or fig|222.368.peg.1721 or fig|222.368.peg.2666 or fig|222.368.peg.730 or fig|222.368.peg.4288 or fig|222.368.peg.5604.
- ATP + 2-Acyl-sn-glycero-3-phosphoglycerol (n-C16:0) + Hexadecanoate (n-C16:0) => Diphosphate + Phosphatidylglycerol (dihexadecanoyl, n-C16:0) + AMP in the cytoplasm. 2-acyl-glycerophospho-glycerol acyltransferase (n-C16:0), encoded by fig|222.368.peg.5604.
- ATP + 1,2-Diacyl-sn-glycerol (ditetradecanoyl, n-C14:0) => H+ + ADP + 1,2-ditetradecanoyl-sn-glycerol 3-phosphate in the cytoplasm. Diacylglycerol kinase (n-C14:0), encoded by fig|222.368.peg.1208.
- ATP + 1,2-Diacyl-sn-glycerol (dihexadecanoyl, n-C16:0) => 1,2-dihexadecanoyl-sn-glycerol 3-phosphate + H+ + ADP in the cytoplasm. Diacylglycerol kinase (n-C16:0) (EC 2.7.1.107), encoded by fig|222.368.peg.1208.
- ATP + 1,2-Diacyl-sn-glycerol (ditetradec-7-enoyl, n-C14:1) => H+ + 1,2-ditetradec-7-enoyl-sn-glycerol 3-phosphate + ADP in the cytoplasm. Diacylglycerol kinase (n-C14:1), encoded by fig|222.368.peg.1208.
- ATP + 1,2-Diacyl-sn-glycerol (dihexadec-9-enoyl, n-C16:1) => H+ + ADP + 1,2-dihexadec-9-enoyl-sn-glycerol 3-phosphate in the cytoplasm. Diacylglycerol kinase (n-C16:1), encoded by fig|222.368.peg.1208.
- H2O + Phosphatidylglycerophosphate (dihexadec-9-enoyl, n-C16:1) => Phosphatidylglycerol (dihexadec-9-enoyl, n-C16:1) + Phosphate in the periplasm. Phosphatidylglycerol phosphate phosphatase (periplasm, n-C16:1) (EC 3.1.3.27), encoded by fig|222.368.peg.1212.
- ATP + 1,2-Diacyl-sn-glycerol (dioctadecanoyl, n-C18:0) => H+ + ADP + 1,2-dioctadecanoyl-sn-glycerol 3-phosphate in the cytoplasm. Diacylglycerol kinase (n-C18:0), encoded by fig|222.368.peg.1208.
- ATP + 1,2-Diacyl-sn-glycerol (dioctadec-11-enoyl, n-C18:1) => H+ + 1,2-dioctadec-11-enoyl-sn-glycerol 3-phosphate + ADP in the cytoplasm. Diacylglycerol kinase (n-C18:1), encoded by fig|222.368.peg.1208.
- 1-dodecanoyl-sn-glycerol 3-phosphate + H2O => H+ + Dodecanoate (n-C12:0) + Glycerol 3-phosphate in the periplasm. Lysophospholipase L1 (2-acylglycerophosphotidate, n-C12:0) (periplasm) (EC 3.1.1.5), encoded by fig|222.368.peg.5193.
- H2O + 1-tetradecanoyl-sn-glycerol 3-phosphate => H+ + Tetradecanoate (n-C14:0) + Glycerol 3-phosphate in the periplasm. Lysophospholipase L1 (2-acylglycerophosphotidate, n-C14:0) (periplasm) (EC 3.1.1.5), encoded by fig|222.368.peg.5193.
- 2-dodecanoyl-sn-glycerol 3-phosphate + H2O => 2 H+ + Glycerol 3-phosphate + Dodecanoate (n-C12:0) in the cytoplasm. Lysophospholipase L2 (2-acylglycerophosphotidate, n-C12:0) (EC 3.1.1.5), encoded by fig|222.368.peg.5193.
- 2-Acyl-sn-glycero-3-phosphoethanolamine (n-C12:0) + ATP + Dodecanoate (n-C12:0) => Phosphatidylethanolamine (didodecanoyl, n-C12:0) + Diphosphate + AMP in the cytoplasm. 2-acyl-glycerophospho-ethanolamine acyltransferase (n-C12:0), encoded by fig|222.368.peg.3327 or fig|222.368.peg.1721 or fig|222.368.peg.2666 or fig|222.368.peg.730 or fig|222.368.peg.4288 or fig|222.368.peg.5604.
- 2-Acyl-sn-glycero-3-phosphoglycerol (n-C12:0) + ATP + Dodecanoate (n-C12:0) => Phosphatidylglycerol (didodecanoyl, n-C12:0) + Diphosphate + AMP in the cytoplasm. 2-acyl-glycerophospho-glycerol acyltransferase (n-C12:0), encoded by fig|222.368.peg.3327 or fig|222.368.peg.1721 or fig|222.368.peg.2666 or fig|222.368.peg.730 or fig|222.368.peg.4288 or fig|222.368.peg.5604.
- H2O + 1-hexadec-9-enoyl-sn-glycerol 3-phosphate => H+ + Glycerol 3-phosphate + Hexadecenoate (n-C16:1) in the periplasm. Lysophospholipase L1 (2-acylglycerophosphotidate, n-C16:1) (periplasm), encoded by fig|222.368.peg.5193.
- H2O + 1-hexadecanoyl-sn-glycerol 3-phosphate => Hexadecanoate (n-C16:0) + H+ + Glycerol 3-phosphate in the periplasm. Lysophospholipase L1 (2-acylglycerophosphotidate, n-C16:0) (periplasm) (EC 3.1.1.5), encoded by fig|222.368.peg.5193.
- 2-tetradecanoyl-sn-glycerol 3-phosphate + H2O => 2 H+ + Glycerol 3-phosphate + Tetradecanoate (n-C14:0) in the cytoplasm. Lysophospholipase L2 (2-acylglycerophosphotidate, n-C14:0) (EC 3.1.1.5), encoded by fig|222.368.peg.5193.
- 2-Acyl-sn-glycero-3-phosphoethanolamine (n-C14:0) + ATP + Tetradecanoate (n-C14:0) => Diphosphate + Phosphatidylethanolamine (ditetradecanoyl, n-C14:0) + AMP in the cytoplasm. 2-acyl-glycerophospho-ethanolamine acyltransferase (n-C14:0), encoded by fig|222.368.peg.3327 or fig|222.368.peg.1721 or fig|222.368.peg.2666 or fig|222.368.peg.730 or fig|222.368.peg.4288 or fig|222.368.peg.5604.
- ATP + Tetradecanoate (n-C14:0) + 2-Acyl-sn-glycero-3-phosphoglycerol (n-C14:0) => Diphosphate + AMP + Phosphatidylglycerol (ditetradecanoyl, n-C14:0) in the cytoplasm. 2-acyl-glycerophospho-glycerol acyltransferase (n-C14:0), encoded by fig|222.368.peg.3327 or fig|222.368.peg.1721 or fig|222.368.peg.2666 or fig|222.368.peg.730 or fig|222.368.peg.4288 or fig|222.368.peg.5604.
- 2-hexadecanoyl-sn-glycerol 3-phosphate + H2O => 2 H+ + Glycerol 3-phosphate + Hexadecanoate (n-C16:0) in the cytoplasm. Lysophospholipase L2 (2-acylglycerophosphotidate, n-C16:0) (EC 3.1.1.5), encoded by fig|222.368.peg.5193.
- H2O + 2-hexadec-9-enoyl-sn-glycerol 3-phosphate => 2 H+ + Hexadecenoate (n-C16:1) + Glycerol 3-phosphate in the cytoplasm. Lysophospholipase L2 (2-acylglycerophosphotidate, n-C16:1), encoded by fig|222.368.peg.5193.
- Hexadecenoate (n-C16:1) + ATP + 2-Acyl-sn-glycero-3-phosphoethanolamine (n-C16:1) => Diphosphate + Phosphatidylethanolamine (dihexadec-9enoyl, n-C16:1) + AMP in the cytoplasm. 2-acyl-glycerophospho-ethanolamine acyltransferase (n-C16:1), encoded by fig|222.368.peg.5604.
- Hexadecenoate (n-C16:1) + ATP + 2-Acyl-sn-glycero-3-phosphoglycerol (n-C16:1) => Phosphatidylglycerol (dihexadec-9-enoyl, n-C16:1) + Diphosphate + AMP in the cytoplasm. 2-acyl-glycerophospho-glycerol acyltransferase (n-C16:1), encoded by fig|222.368.peg.3327 or fig|222.368.peg.1721 or fig|222.368.peg.2666 or fig|222.368.peg.730 or fig|222.368.peg.4288 or fig|222.368.peg.5604.
- 2-octadecanoyl-sn-glycerol 3-phosphate + H2O => 2 H+ + Glycerol 3-phosphate + Octadecanoate (n-C18:0) in the cytoplasm. Lysophospholipase L2 (2-acylglycerophosphotidate, n-C18:0) (EC 3.1.1.5), encoded by fig|222.368.peg.5193.
- H+ + Phosphate + Myristoyl-ACP (n-C14:0ACP) => Tetradecanoyl-phosphate (n-C14:0) + Acyl carrier protein in the cytoplasm. Acyl-(acyl carrier protein):phosphate acyltransferase (C14:0), encoded by fig|222.368.peg.2595 and fig|222.368.peg.2591.
- Tetradecanoyl-phosphate (n-C14:0) + H2O => 2 H+ + Phosphate + Tetradecanoate (n-C14:0) in the cytoplasm. Acylphosphatase (C14:0), encoded by fig|222.368.peg.330.
- H+ + Cis-tetradec-7-enoyl-[acyl-carrier protein] (n-C14:1) + Phosphate => Tetradecanoyl-phosphate (n-C14:1) + Acyl carrier protein in the cytoplasm. Acyl-(acyl carrier protein):phosphate acyltransferase (C14:1), encoded by fig|222.368.peg.2595 and fig|222.368.peg.2591.
- Tetradecanoyl-phosphate (n-C14:1) + H2O => 2 H+ + Phosphate + Tetradecenoate (n-C14:1) in the cytoplasm. Acylphosphatase (C14:1), encoded by fig|222.368.peg.330.
- H+ + Cis-hexadec-9-enoyl-[acyl-carrier protein] (n-C16:1) + Phosphate => Hexadecanoyl-phosphate (n-C16:1) + Acyl carrier protein in the cytoplasm. Acyl-(acyl carrier protein):phosphate acyltransferase (C16:1), encoded by fig|222.368.peg.2591.
- Hexadecanoyl-phosphate (n-C16:1) + H2O => 2 H+ + Hexadecenoate (n-C16:1) + Phosphate in the cytoplasm. Acylphosphatase (C16:1), encoded by fig|222.368.peg.330.
- H+ + Phosphate + Octadecanoyl-ACP (n-C18:0ACP) => Octadecanoyl-phosphate (n-C18:0) + Acyl carrier protein in the cytoplasm. Acyl-(acyl carrier protein):phosphate acyltransferase (C18:0), encoded by fig|222.368.peg.2591.
- H2O + Octadecanoyl-phosphate (n-C18:0) => 2 H+ + Octadecanoate (n-C18:0) + Phosphate in the cytoplasm. Acylphosphatase (C18:0), encoded by fig|222.368.peg.330.
- H+ + Phosphate + Dodecanoyl-ACP (n-C12:0ACP) => Dodecanoly-phosphate (n-C12:0) + Acyl carrier protein in the cytoplasm. Acyl-(acyl carrier protein):phosphate acyltransferase (C12:0), encoded by fig|222.368.peg.2591 and fig|222.368.peg.2595.
- Dodecanoly-phosphate (n-C12:0) + H2O => 2 H+ + Phosphate + Dodecanoate (n-C12:0) in the cytoplasm. Acylphosphatase (C12:0), encoded by fig|222.368.peg.330.
- H+ + Phosphate + Palmitoyl-ACP (n-C16:0ACP) => Hexadecanoyl-phosphate (n-C16:0) + Acyl carrier protein in the cytoplasm. Acyl-(acyl carrier protein):phosphate acyltransferase (C16:0), encoded by fig|222.368.peg.2595 and fig|222.368.peg.2591.
- Hexadecanoyl-phosphate (n-C16:0) + H2O => 2 H+ + Phosphate + Hexadecanoate (n-C16:0) in the cytoplasm. Acylphosphatase (C16:0), encoded by fig|222.368.peg.330.
- H+ + Phosphate + Cis-octadec-11-enoyl-[acyl-carrier protein] (n-C18:1) => Octadecanoyl-phosphate (n-C18:1) + Acyl carrier protein in the cytoplasm. Acyl-(acyl carrier protein):phosphate acyltransferase (C18:1), encoded by fig|222.368.peg.2595 and fig|222.368.peg.2591.
- H2O + Octadecanoyl-phosphate (n-C18:1) => 2 H+ + Octadecenoate (n-C18:1) + Phosphate in the cytoplasm. Acylphosphatase (C18:1), encoded by fig|222.368.peg.330.
- Octadecenoate (n-C18:1) + ATP + 2-Acyl-sn-glycero-3-phosphoglycerol (n-C18:1) => Diphosphate + Phosphatidylglycerol (dioctadec-11-enoyl, n-C18:1) + AMP in the cytoplasm. 2-acyl-glycerophospho-glycerol acyltransferase (n-C18:1), encoded by fig|222.368.peg.5604.
- Octadecenoate (n-C18:1) + ATP + 2-Acyl-sn-glycero-3-phosphoethanolamine (n-C18:1) => Phosphatidylethanolamine (dioctadec-11-enoyl, n-C18:1) + Diphosphate + AMP in the cytoplasm. 2-acyl-glycerophospho-ethanolamine acyltransferase (n-C18:1), encoded by fig|222.368.peg.3327 or fig|222.368.peg.1721 or fig|222.368.peg.2666 or fig|222.368.peg.730 or fig|222.368.peg.4288 or fig|222.368.peg.5604.
- H2O + 1,2-dioctadecanoyl-sn-glycerol 3-phosphate => Octadecanoate (n-C18:0) + 2-octadecanoyl-sn-glycerol 3-phosphate in the periplasm. Phospholipase A1 (phosphatidate, n-C18:0) (periplasm) (EC 3.1.1.32), encoded by fig|222.368.peg.2729.
- H2O + 1,2-dihexadecanoyl-sn-glycerol 3-phosphate => Hexadecanoate (n-C16:0) + 2-hexadecanoyl-sn-glycerol 3-phosphate in the periplasm. Phospholipase A1 (phosphatidate, n-C16:0) (periplasm) (EC 3.1.1.32), encoded by fig|222.368.peg.2729.
- H2O + 1,2-ditetradec-7-enoyl-sn-glycerol 3-phosphate => 2-tetradec-7-enoyl-sn-glycerol 3-phosphate + Tetradecenoate (n-C14:1) in the periplasm. Phospholipase A1 (phosphatidate, n-C14:1) (periplasm) (EC 3.1.1.32), encoded by fig|222.368.peg.2729.
- H2O + 1,2-ditetradecanoyl-sn-glycerol 3-phosphate => 2-tetradecanoyl-sn-glycerol 3-phosphate + Tetradecanoate (n-C14:0) in the periplasm. Phospholipase A1 (phosphatidate, n-C14:0) (periplasm) (EC 3.1.1.32), encoded by fig|222.368.peg.2729.
- H2O + 1,2-didodecanoyl-sn-glycerol 3-phosphate => Dodecanoate (n-C12:0) + 2-dodecanoyl-sn-glycerol 3-phosphate in the periplasm. Phospholipase A1 (phosphatidate, n-C12:0) (periplasm) (EC 3.1.1.32), encoded by fig|222.368.peg.2729.
- H2O + 1-octadec-11-enoyl-sn-glycerol 3-phosphate => Octadecenoate (n-C18:1) + H+ + Glycerol 3-phosphate in the periplasm. Lysophospholipase L1 (2-acylglycerophosphotidate, n-C18:1) (periplasm), encoded by fig|222.368.peg.2124.
- H2O + Phosphatidylethanolamine (didodecanoyl, n-C12:0) => H+ + 1-Acyl-sn-glycero-3-phosphoethanolamine (n-C12:0) + Dodecanoate (n-C12:0) in the periplasm. Phospholipase A2 (phosphatidylethanolamine, n-C12:0) (periplasm), encoded by fig|222.368.peg.2729.
- H2O + 1-Acyl-sn-glycero-3-phosphoethanolamine (n-C12:0) => H+ + Sn-Glycero-3-phosphoethanolamine + Dodecanoate (n-C12:0) in the periplasm. Lysophospholipase L1 (2-acylglycerophosphoethanolamine, n-C12:0) (periplasm), encoded by fig|222.368.peg.2124.
- H2O + Sn-Glycero-3-phosphoethanolamine => H+ + Glycerol 3-phosphate + Ethanolamine in the periplasm. Glycerophosphodiester phosphodiesterase (Glycerophosphoethanolamine) (EC 3.1.4.46, 3.1.4.2), encoded by fig|222.368.peg.2127.
- H2O + 1-Acyl-sn-glycero-3-phosphoglycerol (n-C14:0) => H+ + Tetradecanoate (n-C14:0) + Glycerophosphoglycerol in the periplasm. Lysophospholipase L1 (2-acylglycerophosphoglycerol, n-C14:0) (periplasm), encoded by fig|222.368.peg.2124.
- H2O + 1-Acyl-sn-glycero-3-phosphoethanolamine (n-C16:1) => H+ + Sn-Glycero-3-phosphoethanolamine + Hexadecenoate (n-C16:1) in the periplasm. Lysophospholipase L1 (2-acylglycerophosphoethanolamine, n-C16:1) (periplasm), encoded by fig|222.368.peg.2124.
- H2O + 1-Acyl-sn-glycero-3-phosphoethanolamine (n-C14:0) => H+ + Sn-Glycero-3-phosphoethanolamine + Tetradecanoate (n-C14:0) in the periplasm. Lysophospholipase L1 (2-acylglycerophosphoethanolamine, n-C14:0) (periplasm), encoded by fig|222.368.peg.2124.
- H2O + 1-Acyl-sn-glycero-3-phosphoglycerol (n-C12:0) => H+ + Glycerophosphoglycerol + Dodecanoate (n-C12:0) in the periplasm. Lysophospholipase L1 (2-acylglycerophosphoglycerol, n-C12:0) (periplasm), encoded by fig|222.368.peg.2124.
- H2O + 1-Acyl-sn-glycero-3-phosphoglycerol (n-C16:1) => H+ + Glycerophosphoglycerol + Hexadecenoate (n-C16:1) in the periplasm. Lysophospholipase L1 (2-acylglycerophosphoglycerol, n-C16:1) (periplasm), encoded by fig|222.368.peg.2124.
- H2O + 1-Acyl-sn-glycero-3-phosphoglycerol (n-C16:0) => Hexadecanoate (n-C16:0) + H+ + Glycerophosphoglycerol in the periplasm. Lysophospholipase L1 (2-acylglycerophosphoglycerol, n-C16:0) (periplasm), encoded by fig|222.368.peg.2124.
- H2O + 1-Acyl-sn-glycero-3-phosphoethanolamine (n-C18:1) => Octadecenoate (n-C18:1) + H+ + Sn-Glycero-3-phosphoethanolamine in the periplasm. Lysophospholipase L1 (2-acylglycerophosphoethanolamine, n-C18:1) (periplasm), encoded by fig|222.368.peg.2124.
- H2O + 1-Acyl-sn-glycero-3-phosphoethanolamine (n-C18:0) => H+ + Sn-Glycero-3-phosphoethanolamine + Octadecanoate (n-C18:0) in the periplasm. Lysophospholipase L1 (2-acylglycerophosphoethanolamine, n-C18:0) (periplasm), encoded by fig|222.368.peg.2124.
- H2O + 1-Acyl-sn-glycero-3-phosphoethanolamine (n-C16:0) => Hexadecanoate (n-C16:0) + H+ + Sn-Glycero-3-phosphoethanolamine in the periplasm. Lysophospholipase L1 (2-acylglycerophosphoethanolamine, n-C16:0) (periplasm), encoded by fig|222.368.peg.2124.
- H2O + 1-Acyl-sn-glycero-3-phosphoethanolamine (n-C14:1) => H+ + Sn-Glycero-3-phosphoethanolamine + Tetradecenoate (n-C14:1) in the periplasm. Lysophospholipase L1 (2-acylglycerophosphoethanolamine, n-C14:1) (periplasm), encoded by fig|222.368.peg.2124.
- H2O + 1-Acyl-sn-glycero-3-phosphoglycerol (n-C18:1) => Octadecenoate (n-C18:1) + H+ + Glycerophosphoglycerol in the periplasm. Lysophospholipase L1 (2-acylglycerophosphoglycerol, n-C18:1) (periplasm), encoded by fig|222.368.peg.2124.
- H2O + 1-Acyl-sn-glycero-3-phosphoglycerol (n-C18:0) => H+ + Octadecanoate (n-C18:0) + Glycerophosphoglycerol in the periplasm. Lysophospholipase L1 (2-acylglycerophosphoglycerol, n-C18:0) (periplasm), encoded by fig|222.368.peg.2124.
- H2O + Phosphatidylethanolamine (dioctadecanoyl, n-C18:0) => H+ + Octadecanoate (n-C18:0) + 2-Acyl-sn-glycero-3-phosphoethanolamine (n-C18:0) in the periplasm. Phospholipase A1 (phosphatidylethanolamine, n-C18:0) (periplasm) (EC 3.1.1.32), encoded by fig|222.368.peg.2729.
- H2O + Phosphatidylethanolamine (dihexadecanoyl, n-C16:0) => Hexadecanoate (n-C16:0) + H+ + 2-Acyl-sn-glycero-3-phosphoethanolamine (n-C16:0) in the periplasm. Phospholipase A1 (phosphatidylethanolamine, n-C16:0) (periplasm) (EC 3.1.1.32), encoded by fig|222.368.peg.2729.
- Phosphatidylethanolamine (ditetradecanoyl, n-C14:0) + H2O => 2-Acyl-sn-glycero-3-phosphoethanolamine (n-C14:0) + H+ + Tetradecanoate (n-C14:0) in the periplasm. Phospholipase A1 (phosphatidylethanolamine, n-C14:0) (periplasm), encoded by fig|222.368.peg.2729.